BV (cumbof/muODE): L-phenylalanine biosynthesis II
Organism: an organism or community that the file does not name
3 reactions and 3 genes.

1. Chorismate pyruvatemutase (rxn01256_c0), EC 5.4.99.5
   Chorismate => Prephenate  (cytosol)
   Genes: CP000139_1_2080

2. L-arogenate:2-oxoglutarate aminotransferase (rxn01270_c0), EC 2.6.1.1, 2.6.1.57, 2.6.1.27
   Oxaloacetate + Pretyrosine <=> L-Aspartate + Prephenate  (cytosol)
   Genes: CP000139_1_149 or CP000139_1_2279

3. L-arogenate:2-oxoglutarate aminotransferase (rxn05036_c0), EC 2.6.1.79
   2-Oxoglutarate + Pretyrosine <=> L-Glutamate + Prephenate  (cytosol)
   Genes: CP000139_1_149

Genes: CP000139_1_2080, CP000139_1_149, CP000139_1_2279